One subsystem of Path2Models BMID000000141485, a genome-scale metabolic model of Rickettsia typhi str. B9991CWPP: 3 reactions and 1 gene.
The model assigns no subsystems; reactions are grouped by the KEGG pathway of their KEGG reaction, so a group may be only a fragment of its pathway. Arrows are two-way because the pipeline did not curate directions.

1. 1D-myo-Inositol 3-phosphate phosphohydrolase, EC 3.1.3.25
   H2O + 1D-myo-inositol 3-phosphate(2-) ⇌ myo-inositol + phosphate  (intracellular)
   Genes: RTB9991CWPP_01125

2. 1D-myo-Inositol 4-phosphate phosphohydrolase, EC 3.1.3.25
   H2O + 1D-myo-inositol 4-phosphate(2-) ⇌ myo-inositol + phosphate  (intracellular)
   Genes: RTB9991CWPP_01125

3. 1D-myo-Inositol 1-phosphate phosphohydrolase, EC 3.1.3.25
   H2O + 1D-myo-inositol 1-phosphate(2-) ⇌ myo-inositol + phosphate  (intracellular)
   Genes: RTB9991CWPP_01125

Subsystem: Inositol phosphate metabolism